Lysine metabolism in Klebsiella pneumoniae subsp pneumoniae HS11286
Subsystem of EMBL GEMs Klebsiella pneumoniae subsp pneumoniae HS11286, a genome-scale metabolic model of Klebsiella pneumoniae subsp pneumoniae HS11286. It holds 6 reactions and 8 genes.
The model file names no subsystems; reactions are grouped by the subsystem or pathway that their identifiers have in BiGG, VMH, KEGG or MetaCyc, so a group may be only a fragment of its pathway.

- L-Lysine + O2 => CO2 + H+ + H2O + 5-Aminopentanamide in the cytosol. Lysine oxygenase (EC 1.13.12.2), no gene assigned.
- H2O + 5-Aminopentanamide => 5-Aminopentanoate + Ammonia in the cytosol. APENTAMAH (EC 3.5.1.30), encoded by YP_005225797.1.
- 2-Oxoglutarate + 5-Aminopentanoate <=> L-Glutamate + 5-Oxopentanoate in the cytosol. 5-aminopentanoate:2-oxoglutarate aminotransferase (EC 2.6.1.48), encoded by YP_005225281.1 or YP_005225707.1.
- H2O + NAD+ + 5-Oxopentanoate => 2 H+ + NADH + Glutarate in the cytosol. Glutarate-semialdehyde:NAD+ oxidoreductase (EC 1.2.1.20), encoded by YP_005224918.1 or YP_005225282.1 or YP_005225795.1 or YP_005226185.1.
- ATP + CoA + Glutarate => ADP + Phosphate + Glutaryl-CoA in the cytosol. Glutaryl-CoA synthetase (EC 6.2.1.6), encoded by YP_005225872.1.
- FAD + H+ + Glutaryl-CoA => Crotonoyl-CoA + CO2 + FADH2 in the cytosol. Glutaryl-CoA dehydrogenase (citosol) (EC 1.3.99.7), no gene assigned.

Genes: YP_005225797.1, YP_005225281.1, YP_005225707.1, YP_005225872.1, YP_005224918.1, YP_005225282.1, YP_005225795.1, YP_005226185.1